Cardiolipin Biosynthesis CL(i-15:0/i-24:0/i-24:0/25:0) (PW623564)

Organism: Bos taurus
Category: Metabolic
Propagated by homology from PW520291

Summary:
Cardiolipin (CL) is an important component of the inner mitochondrial membrane where it constitutes about 20% of the total lipid composition. It is essential for the optimal function of numerous enzymes that are involved in mitochondrial energy metabolism (Wikipedia). Cardiolipin biosynthesis occurs mainly in the mitochondria, but there also exists an alternative synthesis route for CDP-diacylglycerol that takes place in the endoplasmic reticulum. This second route may supplement this pathway. All membrane-localized enzymes are coloured dark green in the image. First, dihydroxyacetone phosphate (or glycerone phosphate) from glycolysis is used by the cytosolic enzyme glycerol-3-phosphate dehydrogenase [NAD(+)] to synthesize sn-glycerol 3-phosphate. Second, the mitochondrial outer membrane enzyme glycerol-3-phosphate acyltransferase esterifies an acyl-group to the sn-1 position of sn-glycerol 3-phosphate to form 1-acyl-sn-glycerol 3-phosphate (lysophosphatidic acid or LPA). Third, the enzyme 1-acyl-sn-glycerol-3-phosphate acyltransferase converts LPA into phosphatidic acid (PA or 1,2-diacyl-sn-glycerol 3-phosphate) by esterifying an acyl-group to the sn-2 position of the glycerol backbone. PA is then transferred to the inner mitochondrial membrane to continue cardiolipin synthesis. Fourth, magnesium-dependent phosphatidate cytidylyltransferase catalyzes the conversion of PA into CDP-diacylglycerol. Fifth, CDP-diacylglycerol--glycerol-3-phosphate 3-phosphatidyltransferase synthesizes phosphatidylglycerophosphate (PGP). Sixth, phosphatidylglycerophosphatase and protein-tyrosine phosphatase dephosphorylates PGP to form phosphatidylglycerol (PG). Last, cardiolipin synthase catalyzes the synthesis of cardiolipin by transferring a phosphatidyl group from a second CDP-diacylglycerol to PG. It requires a divalent metal cation cofactor.

Reactions among these elements:
1. Dihydroxyacetone phosphate + NADH => Glycerol 3-phosphate + NAD; catalyst: Glycerol-3-phosphate dehydrogenase [NAD(+)], cytoplasmic (GPD1)
2. Isopentadecanoyl-CoA + Glycerol 3-phosphate => Coenzyme A + LysoPA(i-15:0/0:0); catalyst: Glycerol-3-phosphate acyltransferase

Proteins:
Glycerol-3-phosphate dehydrogenase [NAD(+)], cytoplasmic (GPD1, Q5EA88); Glycerol-3-phosphate dehydrogenase [NAD(+)], cytoplasmic (GPD1, Q2HJE6); Phosphatidate cytidylyltransferase 2 (CDS2, A0JNC1); CDP-diacylglycerol--glycerol-3-phosphate 3-phosphatidyltransferase, mitochondrial (PGS1, Q2KJ28); Glycerol-3-phosphate acyltransferase; 1-Acyl-sn-glycerol-3-phosphate acyltransferase epsilon; Phosphatidylglycerophosphatase and protein-tyrosine phosphatase 1; Cardiolipin synthase

Genes in the diagram:
GPAM, AGPAT4, PTPMT1, CRLS1

Metabolites:
CDP-DG(i-15:0/i-24:0); Coenzyme A; Cytidine monophosphate; Cytidine triphosphate; Dihydroxyacetone phosphate; Glycerol 3-phosphate; Hydrogen Ion; Isopentadecanoyl-CoA; Isotetracosanoyl-CoA; LysoPA(i-15:0/0:0); NAD; NADH; PG(16:0/16:0); Phosphate; Pyrophosphate; Water